formaldehyde oxidation I in an organism or community that the file does not name
Subsystem of miBC2022_Adlercreutzia_aquisgranensis_DSM108611-draft (thh32/MiMiC2), a genome-scale metabolic model of an organism or community that the file does not name. It holds 4 reactions.

1. D-glucose-6-phosphate aldose-ketose-isomerase (rxn00558_c0), EC 5.3.1.9
   D-glucose-6-phosphate <-> D-fructose-6-phosphate  (cytosol)
   KEGG R00771; MetaNetX MNXR106678

2. beta-D-Glucose 6-phosphate ketol-isomerase (rxn02380_c0), EC 5.3.1.9
   beta-D-Glucose 6-phosphate <-> D-fructose-6-phosphate  (cytosol)

3. alpha-D-Glucose 6-phosphate ketol-isomerase (rxn01977_c0), EC 5.3.1.9
   D-glucose-6-phosphate <-> beta-D-Glucose 6-phosphate  (cytosol)

4. alpha-D-Glucose 6-phosphate ketol-isomerase (rxn15364_c0), EC 5.3.1.9
   6-O-phosphonato-alpha-D-glucopyranose <-> 6-O-phosphonato-beta-D-fructofuranose  (cytosol)